agita_genomic (mishakula-group/Dechloromonas_agitata_GSM): streptomycin biosynthesis
Organism: an organism or community that the file does not name
5 reactions and 1 gene.

1. alpha-D-Glucose 1-phosphate 1,6-phosphomutase, EC 5.4.2.2, 2.7.5.1
   Glucose-1-phosphate-c0 ⇌ D-glucose-6-phosphate-c0  (cytosol)
   Genes: NZ_KI912532_1_3613398_3614762
   KEGG R08639; MetaNetX MNXR102548

2. D-Ribose 1,5-phosphomutase, EC 5.4.2.2, 2.7.5.1
   Ribose 1-phosphate-c0 ⇌ ribose-5-phosphate  (cytosol)
   Genes: NZ_KI912532_1_3613398_3614762
   MetaNetX MNXR106810

3. alpha-D-Hexose 1-phosphate 1,6-phosphomutase, EC 5.4.2.2, 2.7.5.1
   alpha-D-Hexose 1-phosphate ⇌ alpha-D-Hexose 6-phosphate  (cytosol)
   Genes: NZ_KI912532_1_3613398_3614762
   KEGG R03319; MetaNetX MNXR108091

4. alpha-D-glucose 1,6-phosphomutase, EC 5.4.2.2, 2.7.5.1
   Glucose-1-phosphate-c0 ⇌ beta-D-Glucose 6-phosphate-c0  (cytosol)
   Genes: NZ_KI912532_1_3613398_3614762

5. D-Ribose 1,5-phosphomutase, EC 5.4.2.2, 2.7.5.1
   Ribose 1-phosphate-c0 ⇌ alpha-D-Ribose 5-phosphate-c0  (cytosol)
   Genes: NZ_KI912532_1_3613398_3614762